Pathway: Biosynthesis of secondary metabolites - Sinorhizobium meliloti AK83 (part 2 of 3)
KEGG pathway smk01110
Organism: Sinorhizobium meliloti AK83 (Prokaryotes > Bacteria > Alphaproteobacteria > Sinorhizobium)
Projected from a reference pathway through KEGG orthologs, so not all of it need apply to this organism.

Lysine biosynthesis, DAP aminotransferase pathway, aspartate => lysine (module M00527, partly present):
7. meso-2,6-Diaminoheptanedioate <=> L-Lysine. meso-2,6-Diaminoheptanedioate <=> L-Lysine + CO2 (R00451, EC 4.1.1.20). Catalysed by diaminopimelate decarboxylase: Sinme_2704, Sinme_5187, Sinme_6637, Sinme_6863.

Siroheme biosynthesis, glutamyl-tRNA => siroheme (module M00846, partly present):
1. L-Glutamyl-tRNA(Glu) <=> (S)-4-Amino-5-oxopentanoate. Reaction R04109. No gene is listed for this step.
2. (S)-4-Amino-5-oxopentanoate <=> 5-Aminolevulinate. Reaction R02272 (Sinme_5752), as in step 3 of module M00121.
3. 5-Aminolevulinate <=> Porphobilinogen. Reaction R00036 (Sinme_1001), as in step 4 of module M00121.
4. Porphobilinogen <=> Hydroxymethylbilane. Reaction R00084 (Sinme_3132), as in step 5 of module M00121.
5. Hydroxymethylbilane <=> Uroporphyrinogen III. Reaction R03165 (Sinme_3133), as in step 6 of module M00121.
6. Uroporphyrinogen III <=> Precorrin 2. 2 S-Adenosyl-L-methionine + Uroporphyrinogen III <=> 2 S-Adenosyl-L-homocysteine + Precorrin 2 (R03194, EC 2.1.1.107). Catalysed by uroporphyrin-III C-methyltransferase / precorrin-2 dehydrogenase / sirohydrochlorin ferrochelatase: Sinme_1270, Sinme_4605; uroporphyrin-III C-methyltransferase: Sinme_1917.
7. Precorrin 2 <=> Sirohydrochlorin. Precorrin 2 + NAD+ <=> Sirohydrochlorin + NADH + H+ (R03947, EC 1.3.1.76). Catalysed by uroporphyrin-III C-methyltransferase / precorrin-2 dehydrogenase / sirohydrochlorin ferrochelatase: Sinme_1270, Sinme_4605.
8. Sirohydrochlorin <=> Siroheme. Siroheme + 2 H+ <=> Fe2+ + Sirohydrochlorin (R02864, EC 4.99.1.4). Catalysed by uroporphyrin-III C-methyltransferase / precorrin-2 dehydrogenase / sirohydrochlorin ferrochelatase: Sinme_1270, Sinme_4605.

Ubiquinone biosynthesis, prokaryotes, chorismate (+ polyprenyl-PP) => ubiquinol (module M00117, partly present):
1. Chorismate <=> 4-Hydroxybenzoate. Reaction R01302. No gene is listed for this step.
2. 4-Hydroxybenzoate + all-trans-Polyprenyl diphosphate <=> 4-Hydroxy-3-polyprenylbenzoate. all-trans-Polyprenyl diphosphate + 4-Hydroxybenzoate <=> 4-Hydroxy-3-polyprenylbenzoate + Diphosphate (R05000, EC 2.5.1.39). Catalysed by 4-hydroxybenzoate polyprenyltransferase: Sinme_0571.
3. 4-Hydroxy-3-polyprenylbenzoate <=> 2-Polyprenylphenol. 2-Polyprenylphenol + CO2 <=> 4-Hydroxy-3-polyprenylbenzoate (R04985, EC 4.1.1.98). Catalysed by flavin prenyltransferase: Sinme_4032.
4. 2-Polyprenylphenol <=> 2-Polyprenyl-6-hydroxyphenol. Reaction R08768. No gene is listed for this step.
5. 2-Polyprenyl-6-hydroxyphenol <=> 2-Polyprenyl-6-methoxyphenol. 2-Polyprenyl-6-hydroxyphenol + S-Adenosyl-L-methionine <=> 2-Polyprenyl-6-methoxyphenol + S-Adenosyl-L-homocysteine (R08769, EC 2.1.1.222). Catalysed by 2-polyprenyl-6-hydroxyphenyl methylase / 3-demethylubiquinone-9 3-methyltransferase: Sinme_2670.
6. 2-Polyprenyl-6-methoxyphenol <=> 2-Methoxy-6-all-trans-polyprenyl-1,4-benzoquinol. 2-Polyprenyl-6-methoxyphenol + Oxygen <=> 2-Methoxy-6-all-trans-polyprenyl-1,4-benzoquinol + H2O (R12658, EC 1.14.13.-). Catalysed by 2-octaprenyl-6-methoxyphenol hydroxylase: Sinme_1577, Sinme_3183.
7. 2-Methoxy-6-all-trans-polyprenyl-1,4-benzoquinol <=> 5-Methoxy-2-methyl-3-(all-trans-polyprenyl)benzene-1,4-diol. S-Adenosyl-L-methionine + 2-Methoxy-6-all-trans-polyprenyl-1,4-benzoquinol <=> S-Adenosyl-L-homocysteine + 5-Methoxy-2-methyl-3-(all-trans-polyprenyl)benzene-1,4-diol (R09737, EC 2.1.1.201). Catalysed by demethylmenaquinone methyltransferase / 2-methoxy-6-polyprenyl-1,4-benzoquinol methylase: Sinme_3695.
8. 5-Methoxy-2-methyl-3-(all-trans-polyprenyl)benzene-1,4-diol <=> 3-Demethylubiquinol. Reaction R12067. No gene is listed for this step.
9. 3-Demethylubiquinol <=> Ubiquinol. S-Adenosyl-L-methionine + 3-Demethylubiquinol <=> S-Adenosyl-L-homocysteine + Ubiquinol (R12657, EC 2.1.1.64). Catalysed by 2-polyprenyl-6-hydroxyphenyl methylase / 3-demethylubiquinone-9 3-methyltransferase: Sinme_2670.

Ornithine-ammonia cycle (module M00978, partly present):
1. Ammonia <=> L-Glutamine. ATP + L-Glutamate + Ammonia <=> ADP + Orthophosphate + L-Glutamine (R00253, EC 6.3.1.2). Catalysed by glutamine synthetase: Sinme_0399, Sinme_1542, Sinme_2193, Sinme_2556, Sinme_2630, Sinme_3421, Sinme_4297, Sinme_6715, Sinme_6734.
2. L-Glutamine <=> Carbamoyl phosphate. 2 ATP + L-Glutamine + HCO3- + H2O <=> 2 ADP + Orthophosphate + L-Glutamate + Carbamoyl phosphate (R00575, EC 6.3.5.5). Catalysed by carbamoyl-phosphate synthase large subunit: Sinme_1471, Sinme_4969; carbamoyl-phosphate synthase small subunit: Sinme_2366.
3. Carbamoyl phosphate <=> L-Citrulline. Carbamoyl phosphate + L-Ornithine <=> Orthophosphate + L-Citrulline (R01398, EC 2.1.3.3). Catalysed by ornithine carbamoyltransferase: Sinme_0162.
4. L-Citrulline <=> N-(L-Arginino)succinate. ATP + L-Citrulline + L-Aspartate <=> AMP + Diphosphate + N-(L-Arginino)succinate (R01954, EC 6.3.4.5). Catalysed by argininosuccinate synthase: Sinme_3206.
5. N-(L-Arginino)succinate <=> L-Arginine. N-(L-Arginino)succinate <=> Fumarate + L-Arginine (R01086, EC 4.3.2.1). Catalysed by argininosuccinate lyase: Sinme_2702, Sinme_5023.
6. L-Arginine <=> CO2 + Ammonia. Reaction R13308. No gene is listed for this step.

Pantothenate biosynthesis, valine/L-aspartate => pantothenate (module M00119, partly present):
1. L-Valine <=> 3-Methyl-2-oxobutanoic acid. Reaction R01214 (Sinme_0681, Sinme_3548), as in step 5 of module M00019.
2. 3-Methyl-2-oxobutanoic acid <=> 2-Dehydropantoate. 5,10-Methylenetetrahydrofolate + 3-Methyl-2-oxobutanoic acid + H2O <=> Tetrahydrofolate + 2-Dehydropantoate (R01226, EC 2.1.2.11). Catalysed by 3-methyl-2-oxobutanoate hydroxymethyltransferase: Sinme_2141, Sinme_5130.
3. 2-Dehydropantoate <=> (R)-Pantoate. Reaction R02472. No gene is listed for this step.
4. New starting compound: L-Aspartate <=> beta-Alanine. Reaction R00489. No gene is listed for this step.
5. (R)-Pantoate + beta-Alanine <=> Pantothenate. ATP + (R)-Pantoate + beta-Alanine <=> AMP + Diphosphate + Pantothenate (R02473, EC 6.3.2.1). Catalysed by pantoate--beta-alanine ligase: Sinme_2142.

C10-C20 isoprenoid biosynthesis, bacteria (module M00364, partly present):
1. Dimethylallyl diphosphate + Isopentenyl diphosphate <=> Geranyl diphosphate. Dimethylallyl diphosphate + Isopentenyl diphosphate <=> Diphosphate + Geranyl diphosphate (R01658, EC 2.5.1.1). Catalysed by farnesyl diphosphate synthase: Sinme_3264.
2. Geranyl diphosphate + Isopentenyl diphosphate <=> trans,trans-Farnesyl diphosphate. Geranyl diphosphate + Isopentenyl diphosphate <=> Diphosphate + trans,trans-Farnesyl diphosphate (R02003, EC 2.5.1.10). Catalysed by farnesyl diphosphate synthase: Sinme_3264.
3. trans,trans-Farnesyl diphosphate + Isopentenyl diphosphate <=> Geranylgeranyl diphosphate. Reaction R02061. No gene is listed for this step.

Further reactions:
* Geranylgeranyl diphosphate <=> Prephytoene diphosphate. 2 Geranylgeranyl diphosphate <=> Diphosphate + Prephytoene diphosphate (R02065, EC 2.5.1.32). Catalysed by 15-cis-phytoene synthase: Sinme_1343.
* Prephytoene diphosphate <=> 15-cis-Phytoene. Prephytoene diphosphate <=> Diphosphate + 15-cis-Phytoene (R04218, EC 2.5.1.32). Catalysed by 15-cis-phytoene synthase: Sinme_1343.
* Acetyl-CoA <=> Acetoacetyl-CoA. 2 Acetyl-CoA <=> CoA + Acetoacetyl-CoA (R00238, EC 2.3.1.9). Catalysed by acetyl-CoA C-acetyltransferase: Sinme_0177, Sinme_0593, Sinme_1596, Sinme_3259, Sinme_5985.
* trans-Anhydromevalonate 5-phosphate <=> Isopentenyl phosphate. trans-Anhydromevalonate 5-phosphate <=> Isopentenyl phosphate + CO2 (R12895, EC 4.1.1.126). Catalysed by flavin prenyltransferase: Sinme_4032.
* (5S,6S)-6-Amino-5-hydroxycyclohexa-1,3-diene-1-carboxylate <=> (1R,6S)-6-Amino-5-oxocyclohex-2-ene-1-carboxylate (R09707, EC 5.3.3.17). Catalysed by trans-2,3-dihydro-3-hydroxyanthranilate isomerase: Sinme_2017, Sinme_2823.
* Demethylmenaquinol <=> Menaquinol. Demethylmenaquinol + S-Adenosyl-L-methionine <=> Menaquinol + S-Adenosyl-L-homocysteine (R09736, EC 2.1.1.163). Catalysed by demethylmenaquinone methyltransferase / 2-methoxy-6-polyprenyl-1,4-benzoquinol methylase: Sinme_3695.
* D-Fructose 6-phosphate <=> D-Mannose 6-phosphate. D-Mannose 6-phosphate <=> D-Fructose 6-phosphate (R00772, EC 5.3.1.8). Catalysed by mannose-6-phosphate isomerase: Sinme_3035.
* L-Galactose <=> L-Galactono-1,4-lactone. L-Galactose + NAD+ <=> L-Galactono-1,4-lactone + NADH + H+ (R07675, EC 1.1.1.122). Catalysed by D-threo-aldose 1-dehydrogenase: Sinme_3350, Sinme_5959.
* Glycine <=> 5-Aminolevulinate. Succinyl-CoA + Glycine <=> 5-Aminolevulinate + CoA + CO2 (R00830, EC 2.3.1.37). Catalysed by 5-aminolevulinate synthase: Sinme_3043, Sinme_6249.
* Anthraniloyl-CoA <=> 2-Methylquinolin-4-ol. Anthraniloyl-CoA + 2 Malonyl-CoA <=> 2-Methylquinolin-4-ol + 3 CO2 + 3 CoA (R12049, EC 2.3.1.-). Catalysed by acyl carrier protein: Sinme_0939, Sinme_1392, Sinme_2286, Sinme_5036, Sinme_5089, Sinme_5186, Sinme_5610, Sinme_6532.
* Indoleglycerol phosphate <=> Indole. Indoleglycerol phosphate <=> Indole + D-Glyceraldehyde 3-phosphate (R02340, EC 4.2.1.20). Catalysed by tryptophan synthase alpha chain: Sinme_3360; tryptophan synthase beta chain: Sinme_3359.
* L-Methionine <=> S-Adenosyl-L-methionine. Orthophosphate + Diphosphate + S-Adenosyl-L-methionine <=> ATP + L-Methionine + H2O (R00177, EC 2.5.1.6). Catalysed by S-adenosylmethionine synthetase: Sinme_0044.
* Phosphoenolpyruvate <=> 3-Phosphonopyruvate (R00661, EC 5.4.2.9). Catalysed by phosphoenolpyruvate phosphomutase: Sinme_5760, Sinme_6918.
* L-Arogenate <=> L-Phenylalanine. L-Arogenate <=> L-Phenylalanine + H2O + CO2 (R00691, EC 4.2.1.51). Catalysed by prephenate dehydratase: Sinme_3551.
* 3-Dehydroshikimate <=> 3,4-Dihydroxybenzoate. 3-Dehydroshikimate <=> 3,4-Dihydroxybenzoate + H2O (R01627, EC 4.2.1.118). Catalysed by 3-dehydroshikimate dehydratase: Sinme_4248.
* L-Glutamate + L-Cysteine => gamma-L-Glutamyl-L-cysteine. ATP + L-Glutamate + L-Cysteine <=> ADP + Orthophosphate + gamma-L-Glutamyl-L-cysteine (R00894, EC 6.3.2.2). Catalysed by glutamate---cysteine ligase: Sinme_0479.
* trans,trans-Farnesyl diphosphate <=> di-trans,poly-cis-Undecaprenyl diphosphate. trans,trans-Farnesyl diphosphate + 8 Isopentenyl diphosphate <=> di-trans,poly-cis-Undecaprenyl diphosphate + 8 Diphosphate (R06447, EC 2.5.1.31). Catalysed by undecaprenyl diphosphate synthase: Sinme_1302.
* trans,trans-Farnesyl diphosphate <=> all-trans-Octaprenyl diphosphate. trans,trans-Farnesyl diphosphate + 5 Isopentenyl diphosphate <=> all-trans-Octaprenyl diphosphate + 5 Diphosphate (R09248, EC 2.5.1.90). Catalysed by octaprenyl-diphosphate synthase: Sinme_0553.
* Acyl-carrier protein + Malonyl-CoA <=> Malonyl-[acyl-carrier protein]. Malonyl-CoA + Acyl-carrier protein <=> CoA + Malonyl-[acyl-carrier protein] (R01626, EC 2.3.1.39). Catalysed by [acyl-carrier-protein] S-malonyltransferase: Sinme_0937.
* Acetyl-CoA <=> Malonyl-CoA. ATP + Acetyl-CoA + HCO3- <=> ADP + Orthophosphate + Malonyl-CoA (R00742, EC 6.4.1.2). Catalysed by acetyl-CoA carboxylase, biotin carboxylase subunit: Sinme_1114; acetyl-CoA carboxylase carboxyl transferase subunit alpha: Sinme_2738; acetyl-CoA carboxylase carboxyl transferase subunit beta: Sinme_3361; acetyl-CoA carboxylase biotin carboxyl carrier protein: Sinme_1115; acetyl-CoA/propionyl-CoA/long-chain acyl-CoA carboxylase, biotin carboxylase, biotin carboxyl carrier protein: Sinme_6686.
* Acetaldehyde <=> Acetate. Acetaldehyde + NAD+ + H2O <=> Acetate + NADH + H+ (R00710, EC 1.2.1.3). Catalysed by aldehyde dehydrogenase (NAD+): Sinme_2553, Sinme_4900, Sinme_5516, Sinme_6222.
* Acetate <=> Acetyl-CoA. ATP + Acetate + CoA <=> AMP + Diphosphate + Acetyl-CoA (R00235, EC 6.2.1.1). Catalysed by acetyl-CoA synthetase: Sinme_2686, Sinme_3318.
* cis-beta-D-Glucosyl-2-hydroxycinnamate <=> cis-2-Hydroxycinnamate. cis-beta-D-Glucosyl-2-hydroxycinnamate + H2O <=> cis-2-Hydroxycinnamate + D-Glucose (R04998, EC 3.2.1.21). Catalysed by beta-glucosidase: Sinme_2945.
* Acetaldehyde <=> Acetate. Acetaldehyde + NADP+ + H2O <=> Acetate + NADPH + H+ (R00711, EC 1.2.1.-). Catalysed by aldehyde dehydrogenase: Sinme_2396.
* Malonyl-CoA <=> Dodecanoyl-[acyl-carrier protein]. Malonyl-CoA + Acetyl-CoA <=> Dodecanoyl-[acyl-carrier protein] (R11671). Catalysed by 3-oxoacyl-[acyl-carrier protein] reductase: Sinme_0938, Sinme_3066, Sinme_3693, Sinme_3728, Sinme_5275, Sinme_5859, Sinme_6332; enoyl-[acyl-carrier protein] reductase I: Sinme_0605, Sinme_3573; [acyl-carrier-protein] S-malonyltransferase: Sinme_0937.
* L-Aspartate <=> Oxaloacetate. L-Aspartate + 2-Oxoglutarate <=> Oxaloacetate + L-Glutamate (R00355, EC 2.6.1.1). Catalysed by aspartate aminotransferase: Sinme_2370, Sinme_3283, Sinme_5759, Sinme_6917.
* Oxaloacetate <=> Phosphoenolpyruvate. ATP + Oxaloacetate <=> ADP + Phosphoenolpyruvate + CO2 (R00341, EC 4.1.1.49). Catalysed by phosphoenolpyruvate carboxykinase (ATP): Sinme_3376.
* Phosphoenolpyruvate + Glycerone <=> Pyruvate + Glycerone phosphate (R01012, EC 2.7.1.121). Catalysed by phosphoenolpyruvate---glycerone phosphotransferase subunit DhaK: Sinme_3865, Sinme_3867.
* Pyruvate <=> Phosphoenolpyruvate. ATP + Pyruvate <=> ADP + Phosphoenolpyruvate (R00200, EC 2.7.1.40). Catalysed by pyruvate kinase: Sinme_2844.
* Pyruvate <=> Acetyl-CoA. Pyruvate + CoA + NAD+ <=> Acetyl-CoA + CO2 + NADH + H+ (R00209, EC 1.2.1.104). Catalysed by pyruvate dehydrogenase E1 component subunit alpha: Sinme_1246; pyruvate dehydrogenase E1 component subunit beta: Sinme_1247; dihydrolipoyl dehydrogenase: Sinme_1251, Sinme_2991, Sinme_3101; pyruvate dehydrogenase E2 component (dihydrolipoyllysine-residue acetyltransferase): Sinme_1248.
* 4-Coumarate <=> 4-Hydroxystyrene. 4-Coumarate <=> 4-Hydroxystyrene + CO2 (R02952, EC 4.1.1.102). Catalysed by flavin prenyltransferase: Sinme_4032.
* Sinapyl alcohol <=> Syringyl lignin (R03919, EC 1.11.1.21). Catalysed by catalase-peroxidase: Sinme_5518.
* L-Tyrosine <=> 3,4-Dihydroxy-L-phenylalanine. L-Tyrosine + Oxygen <=> 3,4-Dihydroxy-L-phenylalanine + H2O (R00731, EC 1.14.18.1). Catalysed by tyrosinase: Sinme_5620.
* L-Tyrosine <=> 3-(4-Hydroxyphenyl)pyruvate. L-Tyrosine + 2-Oxoglutarate <=> 3-(4-Hydroxyphenyl)pyruvate + L-Glutamate (R00734, EC 2.6.1.1, 2.6.1.57, 2.6.1.9). Catalysed by aspartate aminotransferase: Sinme_2370, Sinme_3283, Sinme_5759, Sinme_6917; histidinol-phosphate aminotransferase: Sinme_0763, Sinme_2717, Sinme_3265; aromatic-amino-acid transaminase: Sinme_3636.
* Tyramine <=> Dopamine. Tyramine + Oxygen + NADH + H+ <=> Dopamine + NAD+ + H2O (R02383, EC 1.14.18.1). Catalysed by tyrosinase: Sinme_5620.
* Coniferyl alcohol <=> Guaiacyl lignin (R02596, EC 1.11.1.21). Catalysed by catalase-peroxidase: Sinme_5518.
* 4-Coumaryl alcohol <=> p-Hydroxyphenyl lignin (R04007, EC 1.11.1.21). Catalysed by catalase-peroxidase: Sinme_5518.
* Dimethylallyl diphosphate <=> tRNA containing 6-isopentenyladenosine. Dimethylallyl diphosphate + tRNA adenine <=> Diphosphate + tRNA containing 6-isopentenyladenosine (R01122, EC 2.5.1.75). Catalysed by tRNA dimethylallyltransferase: Sinme_2096.
* Dimethylallyl diphosphate <=> 1-Hydroxy-2-methyl-2-butenyl 4-diphosphate. Dimethylallyl diphosphate + 2 Oxidized ferredoxin + H2O <=> 1-Hydroxy-2-methyl-2-butenyl 4-diphosphate + 2 Reduced ferredoxin + 2 H+ (R08210, EC 1.17.7.4). Catalysed by 4-hydroxy-3-methylbut-2-en-1-yl diphosphate reductase: Sinme_0620.
* Menaquinone <=> Menaquinol. Menaquinone + H+ + NADH <=> Menaquinol + NAD+ (R02964, EC 1.6.5.2). Catalysed by NAD(P)H dehydrogenase (quinone): Sinme_2970; NAD(P)H dehydrogenase (quinone): Sinme_1537, Sinme_6292, Sinme_6597; NAD(P)H dehydrogenase (quinone): Sinme_2060.
* Isochorismate <=> Salicylate. Isochorismate <=> Salicylate + Pyruvate (R06602, EC 4.2.99.21). Catalysed by isochorismate pyruvate lyase: Sinme_0200.
* Phylloquinol <=> Phylloquinone. Phylloquinone + NADH + H+ <=> Phylloquinol + NAD+ (R03816, EC 1.6.5.2). Catalysed by NAD(P)H dehydrogenase (quinone): Sinme_2970; NAD(P)H dehydrogenase (quinone): Sinme_1537, Sinme_6292, Sinme_6597; NAD(P)H dehydrogenase (quinone): Sinme_2060.
* Diacetyl <=> (S)-Acetoin. Diacetyl + NADH + H+ <=> (S)-Acetoin + NAD+ (R09078, EC 1.1.1.304). Catalysed by meso-butanediol dehydrogenase / (S,S)-butanediol dehydrogenase / diacetyl reductase: Sinme_6602.
* 2-Oxoglutarate <=> Succinyl-CoA. 2-Oxoglutarate + CoA + NAD+ <=> Succinyl-CoA + CO2 + NADH + H+ (R08549, EC 1.2.1.105). Catalysed by 2-oxoglutarate dehydrogenase E1 component: Sinme_3106; dihydrolipoyl dehydrogenase: Sinme_1251, Sinme_2991, Sinme_3101; 2-oxoglutarate dehydrogenase E2 component (dihydrolipoamide succinyltransferase): Sinme_3105, Sinme_4151.
* L-Glutamate <=> 2-Oxoglutarate. 2 L-Glutamate + NADP+ <=> L-Glutamine + 2-Oxoglutarate + NADPH + H+ (R00114, EC 1.4.1.13). Catalysed by glutamate synthase (NADPH) large chain: Sinme_2866, Sinme_6733; glutamate synthase (NADPH) small chain: Sinme_2865.
* L-Glutamate <=> L-Glutamyl 5-phosphate. ATP + L-Glutamate <=> ADP + L-Glutamyl 5-phosphate (R00239, EC 2.7.2.11). Catalysed by glutamate 5-kinase: Sinme_3156.
* L-Glutamate <=> N-Acetyl-L-glutamate. Acetyl-CoA + L-Glutamate <=> CoA + N-Acetyl-L-glutamate (R00259, EC 2.3.1.1). Catalysed by glutamate N-acetyltransferase / amino-acid N-acetyltransferase: Sinme_2680.
* N-Acetyl-L-glutamate <=> N-Acetyl-L-glutamate 5-phosphate. ATP + N-Acetyl-L-glutamate <=> ADP + N-Acetyl-L-glutamate 5-phosphate (R02649, EC 2.7.2.8). Catalysed by acetylglutamate kinase: Sinme_0071.
* Uroporphyrinogen I <=> Coproporphyrinogen I. Uroporphyrinogen I <=> Coproporphyrinogen I + 4 CO2 (R04972, EC 4.1.1.37). Catalysed by uroporphyrinogen decarboxylase: Sinme_3332.
* Heme <=> Heme O. Heme + H2O + trans,trans-Farnesyl diphosphate <=> Heme O + Diphosphate (R07411, EC 2.5.1.141). Catalysed by heme o synthase: Sinme_0613.
* Heme O <=> Heme A. Heme O + H2O + 2 Acceptor <=> Heme A + 2 Reduced acceptor (R07412, EC 1.17.99.9). Catalysed by heme a synthase: Sinme_1037.
* Heme <=> Biliverdin-IX-delta. Heme + 3 Reduced acceptor + 3 Oxygen <=> Biliverdin-IX-delta + CO + Fe2+ + 3 Acceptor + 3 H2O (R11816, EC 1.14.99.58). Catalysed by heme oxygenase (biliverdin-IX-beta and delta-forming): Sinme_2449.
* 3-Phospho-D-glycerate <=> 3-Phospho-D-glyceroyl phosphate. ATP + 3-Phospho-D-glycerate <=> ADP + 3-Phospho-D-glyceroyl phosphate (R01512, EC 2.7.2.3). Catalysed by phosphoglycerate kinase: Sinme_2821.
* 3-Phospho-D-glycerate <=> 3-Phosphonooxypyruvate. 3-Phospho-D-glycerate + NAD+ <=> 3-Phosphonooxypyruvate + NADH + H+ (R01513, EC 1.1.1.95). Catalysed by D-3-phosphoglycerate dehydrogenase / 2-oxoglutarate reductase: Sinme_2214, Sinme_2608, Sinme_2785, Sinme_5925.
* L-Serine <=> Pyruvate. L-Serine <=> Pyruvate + Ammonia (R00220, EC 4.3.1.17, 4.3.1.19). Catalysed by L-serine dehydratase: Sinme_1204; threonine dehydratase: Sinme_1529, Sinme_3748, Sinme_6238.
* L-Serine <=> O-Phospho-L-serine. O-Phospho-L-serine + H2O <=> L-Serine + Orthophosphate (R00582, EC 3.1.3.3). Catalysed by phosphoserine phosphatase: Sinme_2097.
* O-Phospho-L-serine <=> 3-Phosphonooxypyruvate. O-Phospho-L-serine + 2-Oxoglutarate <=> 3-Phosphonooxypyruvate + L-Glutamate (R04173, EC 2.6.1.52). Catalysed by phosphoserine aminotransferase: Sinme_2786.
* L-Serine <=> L-Cysteine. L-Serine + Hydrogen sulfide <=> L-Cysteine + H2O (R00891, EC 4.2.1.22). Catalysed by cystathionine beta-synthase: Sinme_6864.
* L-Serine <=> L-Cystathionine. L-Serine + L-Homocysteine <=> L-Cystathionine + H2O (R01290, EC 4.2.1.22). Catalysed by cystathionine beta-synthase: Sinme_6864.
* L-Cystathionine <=> L-Homocysteine. L-Cystathionine + H2O <=> L-Homocysteine + Ammonia + Pyruvate (R01286, EC 4.4.1.13). Catalysed by cysteine-S-conjugate beta-lyase: Sinme_1282.
* L-Homocysteine <=> L-Methionine. 5-Methyltetrahydrofolate + L-Homocysteine <=> Tetrahydrofolate + L-Methionine (R00946, EC 2.1.1.13). Catalysed by 5-methyltetrahydrofolate--homocysteine methyltransferase: Sinme_1942, Sinme_1959, Sinme_3034.
* 2-(2'-Methylthio)ethylmalic acid <=> 3-(2'-Methylthio)ethylmalic acid (R08620, EC 4.2.1.170). Catalysed by 3-isopropylmalate/(R)-2-methylmalate dehydratase large subunit: Sinme_3202.
* 2-Oxo-5-methylthiopentanoic acid <=> Homomethionine. 2-Oxo-5-methylthiopentanoic acid + L-Amino acid <=> Homomethionine + 2-Oxo acid (R08622, EC 2.6.1.-). Catalysed by branched-chain amino acid aminotransferase: Sinme_0681, Sinme_3548.
* D-Glycerate <=> 2-Phospho-D-glycerate. D-Glycerate + ATP <=> 2-Phospho-D-glycerate + ADP (R08572, EC 2.7.1.165). Catalysed by glycerate 2-kinase: Sinme_3286, Sinme_4350, Sinme_5960.
* 2-Phospho-D-glycerate <=> Phosphoenolpyruvate. 2-Phospho-D-glycerate <=> Phosphoenolpyruvate + H2O (R00658, EC 4.2.1.11). Catalysed by enolase 1/2/3: Sinme_1243.
* 2-Phospho-D-glycerate <=> 3-Phospho-D-glycerate (R01518, EC 5.4.2.11). Catalysed by 2,3-bisphosphoglycerate-dependent phosphoglycerate mutase: Sinme_3492.
* Ammonia <=> L-Glutamine. L-Glutamine + H2O <=> L-Glutamate + Ammonia (R00256, EC 3.5.1.2, 6.3.5.5). Catalysed by glutaminase: Sinme_1691; carbamoyl-phosphate synthase large subunit: Sinme_1471, Sinme_4969; carbamoyl-phosphate synthase small subunit: Sinme_2366; phosphoribosylformylglycinamidine synthase subunit PurQ / glutaminase: Sinme_1678.
* L-Proline <=> (S)-1-Pyrroline-5-carboxylate. L-Proline + NAD+ <=> (S)-1-Pyrroline-5-carboxylate + NADH + H+ (R01248, EC 1.5.1.2). Catalysed by pyrroline-5-carboxylate reductase: Sinme_2385, Sinme_4167, Sinme_6446.
* L-Proline <=> (S)-1-Pyrroline-5-carboxylate. L-Proline + NADP+ <=> (S)-1-Pyrroline-5-carboxylate + NADPH + H+ (R01251, EC 1.5.1.2). Catalysed by pyrroline-5-carboxylate reductase: Sinme_2385, Sinme_4167, Sinme_6446.
* L-Proline <=> (S)-1-Pyrroline-5-carboxylate. L-Proline + Quinone <=> (S)-1-Pyrroline-5-carboxylate + Hydroquinone (R01253, EC 1.5.5.2). Catalysed by RHH-type transcriptional regulator, proline utilization regulon repressor / proline dehydrogenase / delta 1-pyrroline-5-carboxylate dehydrogenase: Sinme_0104.
* ATP + Glycerol <=> ADP + sn-Glycerol 3-phosphate (R00847, EC 2.7.1.30). Catalysed by glycerol kinase: Sinme_4583.
* Links Glycerol and Glycerone. Glycerol + NAD+ <=> Glycerone + NADH + H+ (R01034, EC 1.1.1.6). Catalysed by glycerol dehydrogenase: Sinme_2602.
* Links D-Glyceraldehyde and D-Glycerate. D-Glyceraldehyde + NAD+ + H2O <=> D-Glycerate + NADH + H+ (R01752, EC 1.2.1.3). Catalysed by aldehyde dehydrogenase (NAD+): Sinme_2553, Sinme_4900, Sinme_5516, Sinme_6222.
* CDP-diacylglycerol <=> Phosphatidylserine. CDP-diacylglycerol + L-Serine <=> CMP + Phosphatidylserine (R01800, EC 2.7.8.8). Catalysed by CDP-diacylglycerol---serine O-phosphatidyltransferase: Sinme_0918, Sinme_6915.
* Phosphatidylserine <=> Phosphatidylethanolamine. Phosphatidylserine <=> Phosphatidylethanolamine + CO2 (R02055, EC 4.1.1.65). Catalysed by phosphatidylserine decarboxylase: Sinme_0917.
* Phosphatidate <=> CDP-diacylglycerol. CTP + Phosphatidate <=> Diphosphate + CDP-diacylglycerol (R01799, EC 2.7.7.41). Catalysed by phosphatidate cytidylyltransferase: Sinme_0127, Sinme_1303.
* CDP-diacylglycerol <=> Phosphatidylcholine. CDP-diacylglycerol + Choline <=> CMP + Phosphatidylcholine (R05794, EC 2.7.8.24). Catalysed by phosphatidylcholine synthase: Sinme_1576.
* Phosphatidate <=> 1-Acyl-sn-glycerol 3-phosphate. Phosphatidate + CoA <=> 1-Acyl-sn-glycerol 3-phosphate + Acyl-CoA (R02241, EC 2.3.1.51). Catalysed by 1-acyl-sn-glycerol-3-phosphate acyltransferase: Sinme_2713.
* 1,2-Diacyl-sn-glycerol <=> Phosphatidate. ATP + 1,2-Diacyl-sn-glycerol <=> ADP + Phosphatidate (R02240, EC 2.7.1.107). Catalysed by diacylglycerol kinase (ATP): Sinme_1787.
* Phosphatidylethanolamine <=> Phosphatidyl-N-methylethanolamine. S-Adenosyl-L-methionine + Phosphatidylethanolamine <=> S-Adenosyl-L-homocysteine + Phosphatidyl-N-methylethanolamine (R02056, EC 2.1.1.17). Catalysed by phosphatidylethanolamine/phosphatidyl-N-methylethanolamine N-methyltransferase: Sinme_3664.
* Phosphatidyl-N-methylethanolamine <=> Phosphatidyl-N-dimethylethanolamine. S-Adenosyl-L-methionine + Phosphatidyl-N-methylethanolamine <=> S-Adenosyl-L-homocysteine + Phosphatidyl-N-dimethylethanolamine (R03424, EC 2.1.1.71). Catalysed by phosphatidylethanolamine/phosphatidyl-N-methylethanolamine N-methyltransferase: Sinme_3664.
* Phosphatidyl-N-dimethylethanolamine <=> Phosphatidylcholine. S-Adenosyl-L-methionine + Phosphatidyl-N-dimethylethanolamine <=> S-Adenosyl-L-homocysteine + Phosphatidylcholine (R01320, EC 2.1.1.71). Catalysed by phosphatidylethanolamine/phosphatidyl-N-methylethanolamine N-methyltransferase: Sinme_3664.
* ADP <=> ATP. ATP + NDP <=> ADP + Nucleoside triphosphate (R00331, EC 2.7.4.6). Catalysed by nucleoside-diphosphate kinase: Sinme_0961.
* L-Glutamate 5-semialdehyde <=> L-Glutamyl 5-phosphate. L-Glutamate 5-semialdehyde + Orthophosphate + NADP+ <=> L-Glutamyl 5-phosphate + NADPH + H+ (R03313, EC 1.2.1.41). Catalysed by glutamate-5-semialdehyde dehydrogenase: Sinme_3157.
* N-Acetyl-L-glutamate 5-semialdehyde <=> N-Acetyl-L-glutamate 5-phosphate. N-Acetyl-L-glutamate 5-semialdehyde + Orthophosphate + NADP+ <=> N-Acetyl-L-glutamate 5-phosphate + NADPH + H+ (R03443, EC 1.2.1.38). Catalysed by N-acetyl-gamma-glutamyl-phosphate reductase: Sinme_1038.
* L-Ornithine <=> Putrescine. L-Ornithine <=> Putrescine + CO2 (R00670, EC 4.1.1.17). Catalysed by ornithine decarboxylase: Sinme_2929.
* L-Ornithine <=> L-Proline. L-Ornithine <=> L-Proline + Ammonia (R00671, EC 4.3.1.12). Catalysed by ornithine cyclodeaminase: Sinme_4410.
* sn-Glycerol 3-phosphate <=> Glycerone phosphate. sn-Glycerol 3-phosphate + NAD+ <=> Glycerone phosphate + NADH + H+ (R00842, EC 1.1.1.94). Catalysed by glycerol-3-phosphate dehydrogenase (NAD(P)+): Sinme_3130.
